Pathway: DNA replication - Treponema pallidum subsp. pallidum DAL-1
KEGG pathway tpu03030
Organism: Treponema pallidum subsp. pallidum DAL-1 (Prokaryotes > Bacteria > Spirochaetota > Treponema)
Projected from a reference pathway through KEGG orthologs, so not all of it need apply to this organism.
Class: Genetic Information Processing > Replication and repair

## Genes
* dnaQ (TPADAL_0643): DNA-directed DNA polymerase III epsilon subunit [K02342; EC 2.7.7.7]
* dnaE (TPADAL_0669): DNA-directed DNA polymerase III alpha subunit [K02337; EC 2.7.7.7]
* dnaZX1 (TPADAL_0521): DNA-directed DNA polymerase III gamma and tau subunits [K02343; EC 2.7.7.7]
* dnaZX2 (TPADAL_1005): DNA-directed DNA polymerase III gamma and tau subunits [K02343; EC 2.7.7.7]
* holA (TPADAL_0587): DNA-directed DNA polymerase III delta subunit [K02340; EC 2.7.7.7]
* dnaN (TPADAL_0002): DNA-directed DNA polymerase III beta subunit [K02338; EC 2.7.7.7]
* dnaB (TPADAL_0058): replicative DNA helicase DnaB [K02314; EC 5.6.2.3]
* dnaG (TPADAL_0492): DNA primase [K02316; EC 2.7.7.101]
* ssb1 (TPADAL_0062): single-strand DNA-binding protein [K03111]
* ssb2 (TPADAL_0310): putative single-stranded DNA-binding protein [K03111]
* rnhA (TPADAL_0353): ribonuclease H [K03469; EC 3.1.26.4]
* lig (TPADAL_0634): DNA ligase (NAD(+)) [K01972; EC 6.5.1.2]
